Cardiolipin Biosynthesis CL(10:0/16:0/20:0/i-22:0) (SMP0178226)

Organism: Homo sapiens
Category: Metabolic

Summary
Cardiolipin (CL) is an important component of the inner mitochondrial membrane where it constitutes about 20% of the total lipid composition. It is essential for the optimal function of numerous enzymes that are involved in mitochondrial energy metabolism (Wikipedia). Cardiolipin biosynthesis occurs mainly in the mitochondria, but there also exists an alternative synthesis route for CDP-diacylglycerol that takes place in the endoplasmic reticulum. This second route may supplement this pathway. All membrane-localized enzymes are coloured dark green in the image. First, dihydroxyacetone phosphate (or glycerone phosphate) from glycolysis is used by the cytosolic enzyme glycerol-3-phosphate dehydrogenase [NAD(+)] to synthesize sn-glycerol 3-phosphate. Second, the mitochondrial outer membrane enzyme glycerol-3-phosphate acyltransferase esterifies an acyl-group to the sn-1 position of sn-glycerol 3-phosphate to form 1-acyl-sn-glycerol 3-phosphate (lysophosphatidic acid or LPA). Third, the enzyme 1-acyl-sn-glycerol-3-phosphate acyltransferase converts LPA into phosphatidic acid (PA or 1,2-diacyl-sn-glycerol 3-phosphate) by esterifying an acyl-group to the sn-2 position of the glycerol backbone. PA is then transferred to the inner mitochondrial membrane to continue cardiolipin synthesis. Fourth, magnesium-dependent phosphatidate cytidylyltransferase catalyzes the conversion of PA into CDP-diacylglycerol. Fifth, CDP-diacylglycerol--glycerol-3-phosphate 3-phosphatidyltransferase synthesizes phosphatidylglycerophosphate (PGP). Sixth, phosphatidylglycerophosphatase and protein-tyrosine phosphatase dephosphorylates PGP to form phosphatidylglycerol (PG). Last, cardiolipin synthase catalyzes the synthesis of cardiolipin by transferring a phosphatidyl group from a second CDP-diacylglycerol to PG. It requires a divalent metal cation cofactor.

References
PMID 16678169, PMID 21173190, PMID 22409430, PMID 16460752, PMID 24549054, PMID 7772607, PMID 14702039, PMID 17974005